2702.509 (emmamglass/bacterialvaginosis_interactions): Drug metabolism - cytochrome P450
Organism: Gardnerella vaginalis
3 reactions and 1 gene.
The model file names no subsystems; reactions are grouped by the subsystem or pathway that their identifiers have in BiGG, VMH, KEGG or MetaCyc, so a group may be only a fragment of its pathway.
Identifiers like gvg:HMPREF0421_20841 are KEGG genes, often of other species, which seem to stand in for this genome's matching genes.

reaction | equation | compartment | EC | gene rule | PMID
rxn11834_c: 2-phenyl-1,3-propanediol monocarbamate:NAD+ oxidoreductase | 2-Phenyl-1,3-propanediol monocarbamate + NAD <=> 3-Carbamoyl-2-phenylpropionaldehyde + NADH + H+ | cytosol | 1.1.1.1 | gvg:HMPREF0421_20841 | -
rxn11838_c: 4-hydroxy-5-phenyltetrahydro-1,3-oxazin-2-one:NAD+ oxidoreductase | 4-Hydroxy-5-phenyltetrahydro-1,3-oxazin-2-one + NAD => 5-Phenyl-1,3-oxazinane-2,4-dione + NADH + H+ | cytosol | 1.1.1.1 | gvg:HMPREF0421_20841 | -
rxn11809_c: alcophosphamide:NAD+ oxidoreductase | Aldophosphamide + NADH + H+ <=> Alcophosphamide + NAD | cytosol | 1.1.1.1 | gvg:HMPREF0421_20841 | -